Path2Models BMID000000140579: Reactions with no subsystem (part 6 of 6)
Organism: Acidiphilium multivorum (strain DSM 11245 / JCM 8867 / AIU301)
841 reactions and 737 genes.

reaction | equation | compartment | EC | gene rule | PMID
MNXR63885_i | phosphate + alpha-D-glucose ⇌ alpha-D-glucose 1-phosphate(2-) + alpha-D-glucose | intracellular | 2.4.1.1 | MetaCyc_GI8V_159_MONOMER | -
MNXR61972_i | ADP + alpha-D-glucose ⇌ ADP-D-glucose + alpha-D-glucose | intracellular | 2.4.1.21 | MetaCyc_GI8V_161_MONOMER | -
MNXR63373_i | alpha-D-glucose ⇌ starch | intracellular | 2.4.1.18 | MetaCyc_GI8V_3331_MONOMER | -
MNXR39720_i | H2O + alpha-maltotriose ⇌ beta-maltose + alpha-D-glucose | intracellular | 3.2.1.20 | MetaCyc_GI8V_3330_MONOMER | -
MNXR36980_i | alpha,alpha-trehalose ⇌ beta-maltose | intracellular | 5.4.99.16 | MetaCyc_GI8V_3330_MONOMER | -
MNXR33869_i: alpha,alpha-trehalose:phosphate alpha-D-glucosyltransferase | alpha,alpha-trehalose + phosphate ⇌ alpha-D-glucose 1-phosphate(2-) + alpha-D-glucose | intracellular | 2.4.1.231 | MetaCyc_GI8V_3330_MONOMER | -
MNXR14470_i | H2O + nigerose ⇌ 2 alpha-D-glucose | intracellular | 3.2.1.-, 3.2.1.20, 3.2.1.3 | MetaCyc_GI8V_1331_MONOMER | -
MNXR62592_i | alpha-maltotriose + glucan ⇌ D-glucopyranose + glucan | intracellular | 2.4.1.25 | MetaCyc_GI8V_3333_MONOMER | -
MNXR63785_i | H(+) + UDP + alpha,alpha-trehalose ⇌ D-glucopyranose + UDP-D-glucose(2-) | intracellular | - | MetaCyc_GI8V_3330_MONOMER | -
MNXR61899_i | cellulose + UDP ⇌ cellulose + UDP-D-glucose(2-) | intracellular | 2.4.1.12 | MetaCyc_GI8V_656_MONOMER or MetaCyc_GI8V_653_MONOMER | -
MNXR49662_i | cellodextrin ⇌ cellulose + H2O | intracellular | 3.2.1.4 | MetaCyc_GI8V_1331_MONOMER or MetaCyc_GI8V_654_MONOMER | -
MNXR61898_i | GDP(2-) + a 1,4-β-D-glucan ⇌ cellulose + GDP-D-glucose | intracellular | 2.4.1.29 | MetaCyc_GI8V_656_MONOMER | -
MNXR63103_i | H2O + linustatin ⇌ beta-D-glucose + linamarin | intracellular | 3.2.1.21 | MetaCyc_GI8V_652_MONOMER | -
MNXR10073_i: cellobiose glucohydrolase | 2 beta-D-glucose ⇌ beta-cellobiose + H2O | intracellular | 3.2.1.108, 3.2.1.21, 3.2.1.74 | MetaCyc_GI8V_652_MONOMER | -
MNXR49061_i | beta-D-glucose + a non glucosylated glucose acceptor ⇌ beta-D-glucoside + H2O | intracellular | 3.2.1.21 | MetaCyc_GI8V_652_MONOMER | -
MNXR23025_i | H2O + cis-beta-D-glucosyl-2-hydroxycinnamate ⇌ beta-D-glucose + cis-2-coumarate | intracellular | 3.2.1.21 | MetaCyc_GI8V_652_MONOMER | -
MNXR63104_i | H2O + neolinustatin ⇌ beta-D-glucose + lotaustralin | intracellular | 3.2.1.21 | MetaCyc_GI8V_652_MONOMER | -
MNXR22557_i | pyruvate + hydroxylamine ⇌ H2O + pyruvate oxime | intracellular | - | - | -
RXN-13772 | L-glucono-1,5-lactone: C6H10O6 + H2O ⇌ L-gluconate: C6H11O7 + H(+) | intracellular | - | - | -
MNXR20332_i | a cis-3-enoyl-CoA ⇌ a trans-2-enoyl-CoA | intracellular | 5.3.3.8 | MetaCyc_GI8V_287_MONOMER | -
MNXR21811_i | 3 H2O + [DsrC] persulfide ⇌ HSO(3)(-) + a DsrC protein with an intramolecular disulfide bond | intracellular | 1.8.99.1 | - | -
MNXR23192_i | H(+) + HSO(3)(-) ⇌ HSO(3)(-) | intracellular | - | - | -
MNXR63158_i | glutathione + 4-hydroxynon-2-enal ⇌ 4-hydroxy-2-nonenal-glutathione conjugate | intracellular | 2.5.1.18 | MetaCyc_GI8V_293_MONOMER or MetaCyc_GI8V_1115_MONOMER or MetaCyc_GI8V_2257_MONOMER or MetaCyc_GI8V_2395_MONOMER or MetaCyc_GI8V_2764_MONOMER or MetaCyc_GI8V_271_MONOMER | -
MNXR59599_i: S-(2-Hydroxyacyl)glutathione hydrolase | H2O + S-(2-hydroxyacyl)glutathione ⇌ glutathione + 2-hydroxy carboxylate | intracellular | 3.1.2.6 | MetaCyc_GI8V_1854_MONOMER | -
MNXR20437_i | glutathione + RX ⇌ HX + a glutathione-toxin conjugate | intracellular | 2.5.1.18 | MetaCyc_GI8V_293_MONOMER or MetaCyc_GI8V_1115_MONOMER or MetaCyc_GI8V_2257_MONOMER or MetaCyc_GI8V_2395_MONOMER or MetaCyc_GI8V_2764_MONOMER or MetaCyc_GI8V_271_MONOMER | -
MNXR61974_i | H(+) + 2,4-dinitrophenyl-S-glutathione + Cl(-) ⇌ 1-chloro-2,4-dinitrobenzene + glutathione | intracellular | 2.5.1.18 | MetaCyc_GI8V_293_MONOMER or MetaCyc_GI8V_1115_MONOMER or MetaCyc_GI8V_2257_MONOMER or MetaCyc_GI8V_2395_MONOMER or MetaCyc_GI8V_2764_MONOMER or MetaCyc_GI8V_271_MONOMER | -
MNXR62234_i | guaiacol + α-glutathionyl-β-hydroxypropiovanillone II ⇌ glutathione + (-)-(βR)-MPHPV | intracellular | - | MetaCyc_GI8V_3500_MONOMER | -
MNXR21097_i | guaiacol + α-glutathionyl-β-hydroxypropiovanillone I ⇌ glutathione + (+)-(βS)-MPHPV | intracellular | - | - | -
MNXR21031_i | (5-hydroxyindol-3-yl)acetaldehyde + L-cysteine zwitterion ⇌ 5-hydroxyindole thiazolidine carboxylate + H2O | intracellular | - | - | -
MNXR57496_i | H(+) + ascorbate + L-dehydroascorbate ⇌ 2 Ascorbate radical | intracellular | 1.11.1.11 | - | -
MNXR56782_i | 2 H2O + 2 Ascorbate radical ⇌ 2 H(+) + 2 ascorbate + hydrogen peroxide | intracellular | 1.11.1.11 | - | -
MNXR22154_i | H(+) + 2 ascorbate + hydrogen peroxide ⇌ ascorbate + 2 H2O + L-dehydroascorbate | intracellular | 1.11.1.11 | - | -
MNXR22392_i | H(+) + H2O + L-dehydroascorbate ⇌ dehydroascorbate (bicyclic form) | intracellular | - | - | -
MNXR22391_i | H(+) + 2,3-diketogulonate ⇌ dehydroascorbate (bicyclic form) | intracellular | - | - | -
MNXR22393_i | 3 H(+) + L-threonate + oxalate(2-) ⇌ hydrogen peroxide + dehydroascorbate (bicyclic form) | intracellular | - | - | -
MNXR22397_i | 3 H(+) + cyclic-2,3-O-oxalyl-L-threonate ⇌ dehydroascorbate (bicyclic form) | intracellular | - | - | -
MNXR62118_i | H(+) + ADP + D-ribose 5-phosphate ⇌ aldehydo-D-ribose + ATP | intracellular | 2.7.1.15 | MetaCyc_GI8V_3271_MONOMER | -
MNXR20082_i | H2O + adenosine ⇌ adenine + aldehydo-D-ribose | intracellular | 3.2.2.7 | - | -
MNXR5507_i | H2O + cytidine ⇌ aldehydo-D-ribose + cytosine | intracellular | 3.2.2.- | - | -
MNXR24255_i | beta-D-ribose ⇌ aldehydo-D-ribose | intracellular | - | - | -
MNXR6175_i | H2O + uridine ⇌ uracil + aldehydo-D-ribose | intracellular | 3.2.2.3 | - | -
MNXR24137_i | uracil + an AP(apurinic or apyrimidinic) site created by glycosylic bond cleavage ⇌ a DNA with uracil | intracellular | 3.2.2.27 | MetaCyc_GI8V_610_MONOMER or MetaCyc_GI8V_843_MONOMER | -
MNXR30608_i: citrate hydroxymutase | isocitrate(3-) ⇌ citrate | intracellular | 4.2.1.3 | ACMV_02370 | -
MNXR6217_i: 3-isopropylmalate dehydratase | (2S)-2-isopropylmalate(2-) ⇌ (2R,3S)-3-isopropylmalate(2-) | intracellular | 4.2.1.33 | ACMV_23940 or ACMV_23930 or MetaCyc_GI8V_2433_MONOMER or MetaCyc_GI8V_2434_MONOMER | -
MNXR24434_i | trehalose-trans-methoxy-mono-mycolate + phosphate ⇌ 6-O-trans-methoxy-mycolyl-trehalose-6-phosphate + H2O | intracellular | 3.1.3.12 | MetaCyc_GI8V_1062_MONOMER | -
MNXR63859_i | double-stranded DNA ⇌ a 5'-phosphooligonucleotide | intracellular | 3.1.11.5 | MetaCyc_GI8V_3678_MONOMER | -
MNXR8269_i: ATP:erythritol 4-phosphotransferase | H(+) + D-erythritol 4-phosphate(2-) + ADP ⇌ ATP + erythritol | intracellular | 2.7.1.27 | MetaCyc_GI8V_2946_MONOMER | -
MNXR62102_i | ATP + cob(I)yrinate a,c-diamide ⇌ adenosylcob(III)yrinate a,c-diamide + triphosphate(4-) | intracellular | 2.5.1.17 | MetaCyc_GI8V_1606_MONOMER or MetaCyc_GI8V_3571_MONOMER | -
MNXR22022_i | H2O + benzyl-6-hydroxy-2-cyclohexene-on-oyl ⇌ H(+) + benzyl alcohol + 6-hydroxy-2-cyclohexen-one-carboxylate | intracellular | 3.1.1.1 | MetaCyc_GI8V_2_MONOMER | -
MNXR22021_i | H2O + salicyl-6-hydroxy-2-cyclohexene-on-oyl ⇌ H(+) + salicyl alcohol + 6-hydroxy-2-cyclohexen-one-carboxylate | intracellular | 3.1.1.1 | MetaCyc_GI8V_2_MONOMER | -
MNXR24433_i | trehalose-cis-methoxy-mono-mycolate + phosphate ⇌ 6-O-cis-methoxy-mycolyl-trehalose-6-phosphate + H2O | intracellular | 3.1.3.12 | MetaCyc_GI8V_1062_MONOMER | -
MNXR8754_i | beta-D-galactose ⇌ alpha-D-galactose | intracellular | 5.1.3.3, 5.1.3.- | MetaCyc_GI8V_868_MONOMER | -
MNXR20373_i | H(+) + alpha-D-galactose 1-phosphate(2-) + ADP ⇌ ATP + alpha-D-galactose | intracellular | 2.7.1.6 | - | -
MNXR62919_i | H2O + phosphatidylglycerophosphate (1-octadecenoyl(9Z), 2-palmitoyl) ⇌ phosphate + 1-18:1-2-16:0-phosphatidylglycerol | intracellular | 3.1.3.27 | MetaCyc_GI8V_2189_MONOMER | -
MNXR965_i: Adenosine 3',5'-bisphosphate 3'-phosphohydrolase | H2O + adenosine 3',5'-bisphosphate ⇌ AMP + phosphate | intracellular | 3.1.3.7 | MetaCyc_GI8V_709_MONOMER | -
MNXR55552_i | H(+) + guanosine 3',5'-bis(diphosphate) + AMP ⇌ ATP + GDP(2-) | intracellular | 2.7.6.5 | MetaCyc_GI8V_614_MONOMER | -
RXN-14063 | adenosylcobinamide + GTP ⇌ adenosylcobinamide phosphate(1-) + GDP(2-) + H(+) | intracellular | - | - | -
MNXR61609_i | H(+) + a purine diphosphate + adenosylcobinamide phosphate(1-) ⇌ a purine triphosphate + adenosylcobinamide | intracellular | 2.7.1.156 | MetaCyc_GI8V_3578_MONOMER | -
MNXR61842_i | H(+) + adenosylcobinamide + ADP + phosphate ⇌ 1-amino-propan-2-ol + ATP + adenosylcobyrate | intracellular | 6.3.1.10 | MetaCyc_GI8V_3574_MONOMER | -
MNXR63988_i | H2O + dGDP + an oxidized NrdH glutaredoxin-like protein ⇌ GDP(2-) + a reduced NrdH glutaredoxin-like protein | intracellular | 1.17.4.- | - | -
MNXR63986_i | UDP + a reduced NrdH glutaredoxin-like protein ⇌ H2O + dUDP + an oxidized NrdH glutaredoxin-like protein | intracellular | 1.17.4.- | - | -
MNXR62119_i | CDP + an oxidized NrdH glutaredoxin-like protein ⇌ H2O + dCDP + a reduced NrdH glutaredoxin-like protein | intracellular | 1.17.4.- | - | -
MNXR63987_i | H2O + dADP + an oxidized NrdH glutaredoxin-like protein ⇌ ADP + a reduced NrdH glutaredoxin-like protein | intracellular | 1.17.4.- | - | -
MNXR10991_i | H(+) + N-carbamoylglycine ⇌ hydantoin + H2O | intracellular | 3.5.2.2 | MetaCyc_GI8V_298_MONOMER | -
MNXR20028_i | a 3'-terminal unsaturated sugar + a 5'-phosphopolynucleotide ⇌ a DNA containing abasic site | intracellular | 4.2.99.18 | MetaCyc_GI8V_2870_MONOMER | -
MNXR24436_i | trehalose-trans-keto-mono-mycolate + phosphate ⇌ 6-O-trans-keto-mycolyl-trehalose-6-phosphate + H2O | intracellular | 3.1.3.12 | MetaCyc_GI8V_1062_MONOMER | -
MNXR62606_i | H2O + Asn-tRNA(Asn) ⇌ 2 H(+) + L-asparagine zwitterion + tRNA(Asn) | intracellular | 3.1.1.29 | MetaCyc_GI8V_1745_MONOMER | -
MNXR62415_i | H2O + an N-acetyl-D-galactosalaminyl-[glycoprotein] ⇌ Polysaccharide + N-acetyl-beta-D-galactosamine | intracellular | 3.2.1.52 | MetaCyc_GI8V_948_MONOMER | -
MNXR24138_i | a DNA containing a apyrimidinic site ⇌ a damaged DNA pyrimidine | intracellular | 4.2.99.18 | MetaCyc_GI8V_2870_MONOMER | -
MNXR62109_i | H(+) + 5-dehydro-2-deoxy-D-gluconate ⇌ H(+) + 3D-3,5/4-trihydroxycyclohexane-1,2-dione + H2O | intracellular | 3.7.1.- | - | -
MNXR56795_i | H(+) + 3D-3,5/4-trihydroxycyclohexane-1,2-dione + H2O ⇌ 2D-2,3,5/4,6-pentahydroxycyclohexanone | intracellular | 4.2.1.44 | MetaCyc_GI8V_2600_MONOMER or MetaCyc_GI8V_3602_MONOMER or MetaCyc_GI8V_3611_MONOMER | -
MNXR61873_i | H2O + N-substituted aminoacyl-tRNA ⇌ an N-substituted amino acid + polynucleotide | intracellular | 3.1.1.29 | MetaCyc_GI8V_1745_MONOMER | -
MNXR63853_i | polynucleotide ⇌ tRNA containing 5,6-dihydrouridine | intracellular | - | MetaCyc_GI8V_2316_MONOMER | -
MNXR59540_i: L-Leucyl-tRNA:protein leucyltransferase | Leu-tRNA(Leu) + protein polypeptide chain ⇌ L-leucyl-protein + polynucleotide | intracellular | 2.3.2.6 | MetaCyc_GI8V_1206_MONOMER | -
MNXR24432_i | alpha,alpha'-trehalose 6-mycolate + phosphate ⇌ 6-O-mycolyl-trehalose-6-phosphate + H2O | intracellular | 3.1.3.12 | MetaCyc_GI8V_1062_MONOMER | -
MNXR20567_i | H(+) + N-acetyl-D-glucosamine 6-phosphate + ADP ⇌ N-acetyl-beta-D-glucosamine + ATP | intracellular | 2.7.1.59 | MetaCyc_GI8V_710_MONOMER | -
MNXR63890_i | N-acetyl-beta-D-glucosamine + 1,6-anhydro-N-acetyl-beta-muramate ⇌ N-acetyl-β-D-glucosamine(anhydrous)-N-acetylmuramate + H2O | intracellular | 3.2.1.52 | MetaCyc_GI8V_948_MONOMER | -
MNXR24228_i | GlcNAc-1,6-anhMurNAc-L-Ala-γ-D-Glu-DAP-D-Ala + H2O ⇌ N-acetyl-β-D-glucosamine(anhydrous)-N-acetylmuramate + L-alanyl-gamma-D-glutamyl-meso-diaminopimelate-D-alanine | intracellular | 3.5.1.28 | MetaCyc_GI8V_2311_MONOMER or MetaCyc_GI8V_3279_MONOMER | -
MNXR63182_i | H2O + 3-hydroxy-isobutyryl-CoA ⇌ H(+) + CoA + 3-hydroxy-2-isobutyrate | intracellular | 3.1.2.4 | MetaCyc_GI8V_1265_MONOMER | -
MNXR5724_i: 3-Hydroxy-2-methylpropanoyl-CoA hydrolase | H(+) + CoA + 3-hydroxy-2-isobutyrate ⇌ 3-hydroxy-2-methylpropanoyl-CoA(4-) + H2O | intracellular | 3.1.2.4 | MetaCyc_GI8V_1265_MONOMER | -
MNXR62029_i | H2O + methylacrylyl-CoA ⇌ 3-hydroxy-2-methylpropanoyl-CoA(4-) | intracellular | 4.2.1.17 | MetaCyc_GI8V_467_MONOMER or MetaCyc_GI8V_1216_MONOMER or MetaCyc_GI8V_1518_MONOMER or MetaCyc_GI8V_1583_MONOMER or MetaCyc_GI8V_1788_MONOMER or MetaCyc_GI8V_2955_MONOMER or MetaCyc_GI8V_3134_MONOMER or MetaCyc_GI8V_3742_MONOMER | -
MNXR24254_i | alpha-L-fucopyranose ⇌ beta-L-fucose | intracellular | 5.1.3.-, 5.1.3.n2 | MetaCyc_GI8V_3270_MONOMER | -
MNXR61712_i | an N-acetyl-β-D-hexosaminide + H2O ⇌ an N-acetyl-β-D-hexosamine + A | intracellular | 3.2.1.52 | MetaCyc_GI8V_948_MONOMER | -
MNXR9339_i | H2O + adenosylcobalamin 5'-phosphate ⇌ adenosylcobalamin + phosphate | intracellular | 3.1.3.73 | - | -
MNXR2316_i | (6R)-5,10-methenyltetrahydrofolate + ADP + phosphate ⇌ (6S)-5-formyltetrahydrofolate(2-) + ATP | intracellular | 6.3.3.2 | MetaCyc_GI8V_2863_MONOMER | -
MNXR24435_i | trehalose-cis-keto-mono-mycolate + phosphate ⇌ 6-O-cis-keto-mycolyl-trehalose-6-phosphate + H2O | intracellular | 3.1.3.12 | MetaCyc_GI8V_1062_MONOMER | -
MNXR19002_i: D-glycero-beta-D-manno-heptose-7-phosphate aldose-ketose-isomerase | sedoheptulose 7-phosphate(2-) ⇌ D-glycero-D-manno-heptose 7-phosphate | intracellular | 5.3.1.28 | MetaCyc_GI8V_2728_MONOMER | -
MNXR58824_i | H(+) + D-glycero-beta-D-manno-heptose 1,7-bisphosphate + ADP ⇌ D-glycero-D-manno-heptose 7-phosphate + ATP | intracellular | 2.7.1.167 | MetaCyc_GI8V_392_MONOMER | -
MNXR11325_i | H(+) + GMP(3-) + adenosylcobalamin 5'-phosphate ⇌ adenosylcobinamide-GDP + alpha-ribazole 5'-phosphate(2-) | intracellular | 2.7.8.26 | MetaCyc_GI8V_3580_MONOMER | -
MNXR62226_i | glycolaldehyde + 2-amino-6-(hydroxymethyl)-7,8-dihydropteridin-4-ol ⇌ 7,8-dihydromonapterin | intracellular | 4.1.2.25 | MetaCyc_GI8V_2847_MONOMER | -
MNXR726_i: ATP:1,6-anhydro-N-acetylmuramate 6-phosphotransferase | H2O + 1,6-anhydro-N-acetyl-beta-muramate + ATP ⇌ H(+) + N-acetyl-beta-muramate 6-phosphate + ADP | intracellular | 2.7.1.170 | MetaCyc_GI8V_1161_MONOMER | -
MNXR23452_i | 2 H(+) + bacteriochlorophyllide a ⇌ 2-desacetyl-2-hydroxyethyl bacteriochlorophyllide a, | intracellular | - | MetaCyc_GI8V_1910_MONOMER | -
MNXR23458_i | 2-desacetyl-2-hydroxyethyl bacteriochlorophyllide a, ⇌ 3-vinyl-bacteriochlorophyllide a + H2O | intracellular | - | MetaCyc_GI8V_1925_MONOMER | -
MNXR37825_i | H(+) + H2O + ATP + chlorophyllide a ⇌ 3-vinyl-bacteriochlorophyllide a + ADP + phosphate | intracellular | - | MetaCyc_GI8V_1908_MONOMER | -
MNXR23451_i | 2 H(+) + 3-hydroxyethylchlorophyllide a ⇌ 2-desacetyl-2-hydroxyethyl bacteriochlorophyllide a, | intracellular | - | MetaCyc_GI8V_1909_MONOMER | -
RXN-14006 | S-methyl-5-thio-D-ribulose 1-phosphate(2-) ⇌ 1-methylthio-xylulose 5-phosphate: C6H11O7PS | intracellular | - | - | -
MNXR24256_i | beta-L-rhamnopyranose ⇌ alpha-L-rhamnopyranose | intracellular | 5.1.3.-, 5.1.3.n3 | MetaCyc_GI8V_3381_MONOMER | -
MNXR9193_i | a tRNA pseudouridine32 ⇌ a tRNA uridine32 | intracellular | 5.4.99.28 | MetaCyc_GI8V_3099_MONOMER | -
MNXR62122_i | H(+) + L-xylulose 5-phosphate(2-) + ADP ⇌ L(or D)-ribulose + ATP | intracellular | 2.7.1.16 | MetaCyc_GI8V_558_MONOMER | -
MNXR5448_i | H(+) + ADP + L-ribulose 5-phosphate(2-) ⇌ ATP + L-ribulose | intracellular | 2.7.1.16 | - | -
MNXR24190_i | a 3' half-tRNA molecule with a hydroxyl on its 5' end ⇌ a ligated tRNA | intracellular | 6.5.1.- | MetaCyc_GI8V_1867_MONOMER | -
MNXR24194_i | a DNA segment ⇌ a DNA segment in reverse orientation | intracellular | 5.99.1.- | MetaCyc_GI8V_3978_MONOMER or MetaCyc_GI8V_3950_MONOMER or MetaCyc_GI8V_3956_MONOMER or MetaCyc_GI8V_3916_MONOMER or MetaCyc_GI8V_3829_MONOMER or MetaCyc_GI8V_3593_MONOMER or MetaCyc_GI8V_3698_MONOMER or MetaCyc_GI8V_3725_MONOMER or MetaCyc_GI8V_867_MONOMER or MetaCyc_GI8V_2043_MONOMER or MetaCyc_GI8V_2072_MONOMER or MetaCyc_GI8V_2093_MONOMER or MetaCyc_GI8V_2720_MONOMER or MetaCyc_GI8V_3204_MONOMER | -
MNXR19655_i | DNA combined with exogenous DNA to form a recombinational junction ⇌ resolution of recombinational junction formation of two intact strands | intracellular | 3.1.22.4 | MetaCyc_GI8V_1053_MONOMER or MetaCyc_GI8V_3300_MONOMER | -
MNXR63873_i | single-stranded DNA ⇌ a short RNA Segment | intracellular | 2.7.7.- | MetaCyc_GI8V_1067_MONOMER | -
MNXR61838_i | ATP + double-stranded DNA ⇌ a negatively supercoiled DNA + ADP + phosphate | intracellular | 5.99.1.3 | MetaCyc_GI8V_736_MONOMER or MetaCyc_GI8V_3281_MONOMER | -
MNXR20040_i | a negatively supercoiled DNA ⇌ a relaxed DNA | intracellular | 5.99.1.2 | MetaCyc_GI8V_3583_MONOMER or MetaCyc_GI8V_29_MONOMER or MetaCyc_GI8V_704_MONOMER or MetaCyc_GI8V_1160_MONOMER | -
MNXR35772_i: Aliphatic amide hydro-lyase | H2O + a nitrile ⇌ fatty amide | intracellular | 4.2.1.84 | MetaCyc_GI8V_822_MONOMER or MetaCyc_GI8V_823_MONOMER or MetaCyc_GI8V_824_MONOMER | -
MNXR48354_i | a tRNA pseudouridine38-40 ⇌ a tRNA uridine38-40 | intracellular | 5.4.99.12 | MetaCyc_GI8V_545_MONOMER or MetaCyc_GI8V_515_MONOMER | -
MNXR61477_i | H2O + an (S)-2-haloacid ⇌ (R)-2-hydroxyacid + halide | intracellular | 3.8.1.10, 3.8.1.2 | MetaCyc_GI8V_3499_MONOMER | -
MNXR9197_i | a 23S rRNA pseudouridine2457 ⇌ a 23S rRNA uridine2457 | intracellular | 5.4.99.20 | MetaCyc_GI8V_3099_MONOMER | -
MNXR24139_i | an AP(apurinic or apyrimidinic) site created by glycosylic bond cleavage ⇌ a damaged DNA (purine or pyrimidine) | intracellular | 3.2.2.23 | MetaCyc_GI8V_1798_MONOMER | -
MNXR9199_i | a pseudouridine2605 in 23S rRNA ⇌ a 23S rRNA uridine2605 | intracellular | 5.4.99.22 | MetaCyc_GI8V_1545_MONOMER or MetaCyc_GI8V_3099_MONOMER | -
RXN-13908 | 10-formyltetrahydrofolate-4a-carbinolamine: C20H21N7O8 ⇌ q-10-formyldihydrofolate: C20H19N7O7 + H2O | intracellular | - | MetaCyc_GI8V_1117_MONOMER | -
MNXR21945_i | H2O + (9Z,15Z)-12,13-epoxy-octadeca-9,15-dienoate ⇌ (9Z,15Z)-12,13-dihydroxyoctadeca-9,15-dienoate | intracellular | - | MetaCyc_GI8V_3743_MONOMER or MetaCyc_GI8V_1552_MONOMER | -
MNXR24217_i | a peptidoglycan polymer ⇌ a peptidoglycan polymer with GlcNAc end + a peptidoglycan polymer with 1,6-anhydromuropeptide end | intracellular | 3.2.1.- | MetaCyc_GI8V_2188_MONOMER | -
MNXR19906_i | cleaved repressor LexA ⇌ repressor LexA | intracellular | 3.4.21.88 | MetaCyc_GI8V_3277_MONOMER | -
MNXR20792_i | (S)-4,5-dihydroxypentane-2,3-dione ⇌ (2S,4S)-2-methyl-2,4-dihydroxydihydrofuran-3-one | intracellular | - | - | -
MNXR20794_i | H2O + (2S,4S)-2-methyl-2,4-dihydroxydihydrofuran-3-one ⇌ (2S,4S)-2-methyl-2,3,3,4-tetrahydroxytetrahydrofuran | intracellular | - | - | -
MNXR21745_i | a 23S rRNA pseudouridine955/2504/2580 ⇌ a 23S rRNA uridine955/2504/2580 | intracellular | 5.4.99.24 | MetaCyc_GI8V_3099_MONOMER | -
MNXR24324_i | AMP + RNase II substrate with no poly-A tail ⇌ RNase II poly-A substrate mRNA | intracellular | 3.1.13.1 | MetaCyc_GI8V_36_MONOMER or MetaCyc_GI8V_962_MONOMER | -
MNXR63871_i | ADP + single-stranded DNA + phosphate ⇌ a supercoiled duplex DNA + ATP | intracellular | - | MetaCyc_GI8V_3701_MONOMER or MetaCyc_GI8V_609_MONOMER | -
MNXR21943_i | H2O + (9Z,12Z)-15,16-epoxyoctadeca-9,12-dienoate ⇌ (9Z,12Z)-15,16-dihydroxyoctadeca-9,12-dienoate | intracellular | - | MetaCyc_GI8V_3743_MONOMER or MetaCyc_GI8V_1552_MONOMER | -
MNXR9198_i | a 23S rRNA pseudouridine2604 ⇌ a uridine2604 in 23S rRNA | intracellular | 5.4.99.21 | MetaCyc_GI8V_3099_MONOMER | -
MNXR20037_i | a cis-Δ3-decenoyl-[acp] ⇌ a trans-Δ2-decenoyl-[acp] | intracellular | 5.3.3.14 | - | -
MNXR32942_i | aldehydo-D-xylose ⇌ D-xylulose | intracellular | 5.3.1.5 | - | -
MNXR5372_i | H(+) + D-xylulose 5-phosphate(2-) + ADP ⇌ ATP + D-xylulose | intracellular | 2.7.1.17 | MetaCyc_GI8V_586_MONOMER or MetaCyc_GI8V_1729_MONOMER | -
MNXR62124_i | (S)-4,5-dihydroxypentane-2,3-dione ⇌ (2R,4S)-2-methyl-2,4-dihydroxydihydrofuran-3-one | intracellular | - | - | -
MNXR62125_i | H2O + (2R,4S)-2-methyl-2,4-dihydroxydihydrofuran-3-one ⇌ (2R,4S)-2-methyltetrahydrofuran-2,3,3,4-tetrol | intracellular | - | - | -
MNXR21744_i | a 23S rRNA pseudouridine1911/1915/1917 ⇌ a 23S rRNA uridine1911/1915/1917 | intracellular | 5.4.99.23 | MetaCyc_GI8V_3099_MONOMER | -
MNXR24206_i | an insertion sequence element IS30 ⇌ an insertion sequence IS30 with integrated transposon | intracellular | 2.7.7.- | MetaCyc_GI8V_3988_MONOMER or MetaCyc_GI8V_3946_MONOMER or MetaCyc_GI8V_3948_MONOMER or MetaCyc_GI8V_3952_MONOMER or MetaCyc_GI8V_3959_MONOMER or MetaCyc_GI8V_3861_MONOMER or MetaCyc_GI8V_3868_MONOMER or MetaCyc_GI8V_3888_MONOMER or MetaCyc_GI8V_3897_MONOMER or MetaCyc_GI8V_3907_MONOMER or MetaCyc_GI8V_3914_MONOMER or MetaCyc_GI8V_3917_MONOMER or MetaCyc_GI8V_3807_MONOMER or MetaCyc_GI8V_3809_MONOMER or MetaCyc_GI8V_3810_MONOMER or MetaCyc_GI8V_3811_MONOMER or MetaCyc_GI8V_3815_MONOMER or MetaCyc_GI8V_3554_MONOMER or MetaCyc_GI8V_3555_MONOMER or MetaCyc_GI8V_3627_MONOMER or MetaCyc_GI8V_3629_MONOMER or MetaCyc_GI8V_3630_MONOMER or MetaCyc_GI8V_3631_MONOMER or MetaCyc_GI8V_3632_MONOMER or MetaCyc_GI8V_3633_MONOMER or MetaCyc_GI8V_3635_MONOMER or MetaCyc_GI8V_3636_MONOMER or MetaCyc_GI8V_3705_MONOMER or MetaCyc_GI8V_3707_MONOMER or MetaCyc_GI8V_3710_MONOMER or MetaCyc_GI8V_3713_MONOMER or MetaCyc_GI8V_3728_MONOMER or MetaCyc_GI8V_3729_MONOMER or MetaCyc_GI8V_3745_MONOMER or MetaCyc_GI8V_3746_MONOMER or MetaCyc_GI8V_3760_MONOMER or MetaCyc_GI8V_48_MONOMER or MetaCyc_GI8V_49_MONOMER or MetaCyc_GI8V_52_MONOMER or MetaCyc_GI8V_62_MONOMER or MetaCyc_GI8V_63_MONOMER or MetaCyc_GI8V_67_MONOMER or MetaCyc_GI8V_68_MONOMER or MetaCyc_GI8V_123_MONOMER or MetaCyc_GI8V_124_MONOMER or MetaCyc_GI8V_125_MONOMER or MetaCyc_GI8V_126_MONOMER or MetaCyc_GI8V_318_MONOMER or MetaCyc_GI8V_321_MONOMER or MetaCyc_GI8V_323_MONOMER or MetaCyc_GI8V_493_MONOMER or MetaCyc_GI8V_494_MONOMER or MetaCyc_GI8V_698_MONOMER or MetaCyc_GI8V_699_MONOMER or MetaCyc_GI8V_700_MONOMER or MetaCyc_GI8V_1348_MONOMER or MetaCyc_GI8V_1349_MONOMER or MetaCyc_GI8V_1350_MONOMER or MetaCyc_GI8V_1940_MONOMER or MetaCyc_GI8V_1946_MONOMER or MetaCyc_GI8V_1947_MONOMER or MetaCyc_GI8V_1963_MONOMER or MetaCyc_GI8V_1964_MONOMER or MetaCyc_GI8V_1981_MONOMER or MetaCyc_GI8V_1982_MONOMER or MetaCyc_GI8V_2005_MONOMER or MetaCyc_GI8V_2008_MONOMER or MetaCyc_GI8V_2009_MONOMER or MetaCyc_GI8V_2032_MONOMER or MetaCyc_GI8V_2037_MONOMER or MetaCyc_GI8V_2039_MONOMER or MetaCyc_GI8V_2055_MONOMER or MetaCyc_GI8V_2058_MONOMER or MetaCyc_GI8V_2066_MONOMER or MetaCyc_GI8V_2067_MONOMER or MetaCyc_GI8V_2078_MONOMER or MetaCyc_GI8V_2079_MONOMER or MetaCyc_GI8V_2086_MONOMER or MetaCyc_GI8V_2087_MONOMER or MetaCyc_GI8V_2088_MONOMER or MetaCyc_GI8V_2089_MONOMER or MetaCyc_GI8V_2091_MONOMER or MetaCyc_GI8V_2521_MONOMER or MetaCyc_GI8V_2586_MONOMER | -
MNXR63002_i | 2-Hydroxy-2,4-pentadienoate ⇌ (3Z)-2-oxopent-3-enoate | intracellular | - | - | -
MNXR21944_i | (12Z,15Z)-9,10-epoxyoctadeca-12,15-dienoate + H2O ⇌ (12Z,15Z)-9,10-dihydroxyoctadeca-12,15-dienoate | intracellular | - | MetaCyc_GI8V_3743_MONOMER or MetaCyc_GI8V_1552_MONOMER | -
MNXR26369_i | H(+) + UDP-N-acetylmuramoyl-L-alanyl-gamma-D-glutamyl-L-lysyl-D-alanyl-D-alanine(3-) + ADP + phosphate ⇌ ATP + D-alanyl-D-alanine + UDP-N-acetylmuramoyl-L-alanyl-D-gamma-glutamyl-L-lysine(3-) | intracellular | 6.3.2.10 | MetaCyc_GI8V_86_MONOMER | -
MNXR22398_i | 2,3-diketogulonate ⇌ 2-carboxy-L-xylonolactone | intracellular | - | - | -
MNXR22399_i | H2O + 2-carboxy-L-xylonolactone ⇌ H(+) + 2-carboxy-L-threo-pentonate | intracellular | - | - | -
MNXR22400_i | cyclic- 3,4-O-oxalyl-L-threonate ⇌ cyclic-2,3-O-oxalyl-L-threonate | intracellular | - | - | -
MNXR4586_i | H(+) + D-ribulose 5-phosphate(2-) + ADP ⇌ ATP + D-ribulose | intracellular | 2.7.1.16, 2.7.1.47 | - | -
MNXR56429_i | H(+) + serine zwitterion + phosphate ⇌ H(+) + O-phosphonatooxyserine(2-) + H2O | intracellular | 3.1.3.3 | MetaCyc_GI8V_3228_MONOMER | -
MNXR61929_i | cyclobutadipyrimidine ⇌ DNA-Adjacent-Pyrimidines | intracellular | 4.1.99.3 | MetaCyc_GI8V_1685_MONOMER or MetaCyc_GI8V_2619_MONOMER | -
MNXR49336_i | peptidylproline (ω = 180) ⇌ peptidylproline (ω = 0) | intracellular | 5.2.1.8 | MetaCyc_GI8V_1656_MONOMER or MetaCyc_GI8V_738_MONOMER or MetaCyc_GI8V_2540_MONOMER or MetaCyc_GI8V_3001_MONOMER | -
BIOMASS_REACTION | glycine + L-tyrosine zwitterion + L-aspartate(1-) + L-lysinium(1+) + L-threonine zwitterion + L-isoleucine zwitterion + L-leucine zwitterion + L-valine zwitterion + L-argininium(1+) + L-asparagine zwitterion + glutamate(1-) + L-glutamine zwitterion + L-proline + L-histidine zwitterion + L-alanine zwitterion + L-serine + L-cysteine zwitterion + L-methionine zwitterion + L-phenylalanine + L-tryptophan zwitterion + AMP + GMP(3-) + CMP + UMP(2-) + dAMP + dGMP(2-) + dCMP(2-) + dTMP + glycogen + ATP → ADP + phosphate + biomass | biomass | - | - | -
MNXR59119_i: ATP:protein phosphotransferase | ATP + protein polypeptide chain ⇌ a phosphoprotein + ADP | intracellular | 2.7.1.13, 2.7.11.1, 2.7.11.10, 2.7.11.11, 2.7.11.12, 2.7.11.13, 2.7.11.17, 2.7.11.21, 2.7.11.22, 2.7.11.24, 2.7.11.25, 2.7.11.30, 2.7.11.8, 2.7.11.9, 2.7.12.1, 2.7.12.2 | MetaCyc_GI8V_2383_MONOMER | -
MNXR59120_i: Phosphoprotein phosphohydrolase | H2O + a phosphoprotein ⇌ protein polypeptide chain + phosphate | intracellular | 3.1.3.16 | MetaCyc_GI8V_2371_MONOMER | -
MNXR61880_i | protein polypeptide chain + Arg-tRNA(Arg) ⇌ tRNA(Arg) + a [protein]-L-arginine | intracellular | 2.3.2.8 | MetaCyc_GI8V_268_MONOMER | -
MNXR61766_i | H2O + protein polypeptide chain ⇌ aspartate(1-) + protein polypeptide chain | intracellular | 3.4.19.5 | MetaCyc_GI8V_1789_MONOMER | -
MNXR20759_i | H(+) + 5-(methylsulfanyl)-2,3-dioxopentyl phosphate(2-) ⇌ 5-(methylsulfanyl)-2,3-dioxopentyl phosphate(2-) | intracellular | 5.3.2.5 | MetaCyc_GI8V_19_MONOMER | -
MNXR62024_i | H(+) + isobutyryl-CoA + FAD ⇌ H(+) + FADH2 + methylacrylyl-CoA | intracellular | 1.3.8.- | MetaCyc_GI8V_2476_MONOMER | -
RXN-13775 | D-idonate: C6H11O7 ⇌ 2-dehydro-3-deoxy-D-galactonate + H2O | intracellular | - | - | -
MNXR20651_i | ATP + long chain polyphosphate ⇌ long chain polyphosphate + ADP | intracellular | 2.7.4.1 | MetaCyc_GI8V_393_MONOMER or MetaCyc_GI8V_2907_MONOMER | -
MNXR19827_i | polypeptide ⇌ 2 polypeptide | intracellular | 3.4.11.-, 3.4.11.2, 3.4.21.- | MetaCyc_GI8V_1384_MONOMER or MetaCyc_GI8V_1391_MONOMER or MetaCyc_GI8V_2389_MONOMER | -